211880.31 (emmamglass/PATHGENN): Histidine metabolism
Organism: Leptospira interrogans serovar Canicola
11 reactions and 15 genes.
The model file names no subsystems; reactions are grouped by the subsystem or pathway that their identifiers have in BiGG, VMH, KEGG or MetaCyc, so a group may be only a fragment of its pathway.
Identifiers like lic:LIC_11453 are KEGG genes, often of other species, which seem to stand in for this genome's matching genes.

1. Histidinol dehydrogenase, EC 1.1.1.23
   L-Histidinol + NAD ⇌ NADH + H+ + L-Histidinal  (cytosol)
   Genes: lic:LIC_11453

2. Histidinal dehydrogenase, EC 1.1.1.23
   L-Histidinal + H2O + NAD ⇌ L-Histidine + NADH + 2 H+  (cytosol)
   Genes: lic:LIC_11453

3. Phosphoribosyladenosine Triphosphate:Pyrophosphate Phosphoribosyltransferase, EC 2.4.2.17
   PRPP + ATP → Phosphoribosyl-ATP + PPi + H+  (cytosol)
   Genes: pdu:PDUR_26855 or lil:LA_1111 or lil:LA_1262

4. Phosphoribosyl-Atp Pyrophosphatase, EC 3.6.1.31
   H2O + Phosphoribosyl-ATP → PPi + 2 H+ + Phosphoribosyl-AMP  (cytosol)
   Genes: lil:LB_079

5. 1-(5-phospho-D-ribosyl)-AMP 1,6-hydrolase, EC 3.5.4.19
   Phosphoribosyl-AMP + H2O ⇌ phosphoribosylformiminoaicar-phosphate  (cytosol)
   Genes: lic:LIC_13016

6. 1-(5-Phosphoribosyl)-5-[(5-Phosphoribosylamino)Methylideneamino]Imidazole-4-Carboxamide Ketol-Isomerase, EC 5.3.1.16
   phosphoribosylformiminoaicar-phosphate ⇌ phosphoribulosylformimino-AICAR-phosphate  (cytosol)
   Genes: lil:LA_0126

7. GLUTAMIDOTRANS-RXN, EC 2.4.2.-, 4.1.3.-, 4.3.2.10
   phosphoribulosylformimino-AICAR-phosphate + L-Glutamine → D-erythro-imidazol-glycerol-phosphate + AICAR + L-Glutamate + H+  (cytosol)
   Genes: lil:LA_0125 or lil:LA_2506

8. 5-Amino-2-oxopentanoate:2-oxoglutarate aminotransferase, EC 2.6.1.9
   L-Glutamate + imidazole acetol-phosphate ⇌ L-histidinol-phosphate + 2-Oxoglutarate  (cytosol)
   Genes: lkm:EFP84_18040 or lil:LA_1182

9. D-erythro-1-(Imidazol-4-yl)glycerol 3-phosphate hydro-lyase, EC 4.2.1.19
   D-erythro-imidazol-glycerol-phosphate → imidazole acetol-phosphate + H2O  (cytosol)
   Genes: lil:LA_0124

10. Imidazole acetaldehyde:NAD+ oxidoreductase, EC 1.2.1.3
   Imidazole acetaldehyde + H2O + NAD ⇌ 4-Imidazoleacetate + NADH + 2 H+  (cytosol)
   Genes: lil:LA_0869 or sld:T261_0279

11. N-Methylhistamine:Oxygen Oxidoreductase (Deaminating) (Copper-Containing), EC 1.4.3.4
   3-Methylhistamine + H2O + O2 → Methylimidazoleacetaldehyde + NH3 + H2O2  (cytosol)
   Genes: cthe:Chro_2389